Transport, lysosomal in Homo sapiens (part 2 of 2)
Subsystem of matlab (sysbiolux/ISB705MetabolicNetworkModeling), a genome-scale metabolic model of Homo sapiens. It holds 105 reactions and 26 genes.

19. Choline Phosphate Intracellular Transport
   Choline Phosphate [cytosol] ⇌ Choline Phosphate [lysosome]
   Note: unknown mechanism for transport - no strong evidence to indicate further lysosomal or golgi metabolism NJ

20. Transport of Coenzyme A (Diffusion), Lysosomal
   CoA [cytosol] ⇌ CoA [lysosome]
   Evidence: PMID 6313022

21. Chondroitin Sulfate A Transport, Extracellular to Lysosome
   Chondroitin Sulfate A (GalNac4S-Glca) Proteoglycan [extracellular space] → Chondroitin Sulfate A (GalNac4S-Glca) Proteoglycan [lysosome]

22. Chondroitin Sulfate B Transport, Extracellular to Lysosome
   Chondroitin Sulfate B / Dermatan Sulfate (Idoa2S-GalNac4S) Proteoglycan [extracellular space] → Chondroitin Sulfate B / Dermatan Sulfate (Idoa2S-GalNac4S) Proteoglycan [lysosome]

23. Chondroitin Sulfate C Transport, Extracellular to Lysosome
   Chondroitin Sulfate C (GalNac6S-Glca) Proteoglycan [extracellular space] → Chondroitin Sulfate C (GalNac6S-Glca) Proteoglycan [lysosome]

24. Chondroitin Sulfate D Transport, Extracellular to Lysosome
   Chondroitin Sulfate D (GlcNac6S-Glca2S) Proteoglycan [extracellular space] → Chondroitin Sulfate D (GlcNac6S-Glca2S) Proteoglycan [lysosome]

25. Chondroitin Sulfate E Transport, Extracellular to Lysosome
   Chondroitin Sulfate E (GalNac4,6Dis-Glca) Proteoglycan [extracellular space] → Chondroitin Sulfate E (GalNac4,6Dis-Glca) Proteoglycan [lysosome]

26. Cytidine Faciliated Transport from Lysosome
   Cytidine [lysosome] ⇌ Cytidine [cytosol]
   Genes: SLC29A3
   Evidence: PMID 12838422, 15701636, 2925670

27. Dihydrofolate Reversible Lysosomal Transport
   7,8-Dihydrofolate [cytosol] ⇌ 7,8-Dihydrofolate [lysosome]
   Evidence: PMID 11375437

28. Digalside Hs Intracellular Transport
   Digalactosylceramide [cytosol] ⇌ Digalactosylceramide [lysosome]
   Note: unknown mechanism for transport - however must get to other intracellular compartments (e.g. lysosome for degradation) NJ

29. Transport of Dephospho Coenzyme A   via Diffusion, Lysosomal
   Dephospho Coenzyme A [lysosome] ⇌ Dephospho Coenzyme A [cytosol]
   Evidence: PMID 6313022

30. Formaldehyde Transport via Diffusion, Lysosomal
   Formaldehyde [lysosome] ⇌ Formaldehyde [cytosol]

31. L-Fucose Efflux from Lysosome
   L-Fucose [lysosome] → L-Fucose [cytosol]
   Evidence: PMID 1751541, 8993166

32. Transport of Galactosyl Glucosyl Ceramide
   Galactosyl Glucosyl Ceramide [cytosol] ⇌ Galactosyl Glucosyl Ceramide [lysosome]
   Note: unknown mechanism for transport - however must get to other intracellular compartments (e.g. lysosome for degradation) NJ

33. Galactocerebroside Intracellular Transport
   D-Galactosyl-N-Acylsphingosine [cytosol] ⇌ D-Galactosyl-N-Acylsphingosine [lysosome]
   Note: unknown mechanism for transport - not known if it is energy dependent or not, recycling and IC transport is important to get it to other areas of the cell NJ

34. Galactose Efflux from Lysosome
   D-Galactose [lysosome] → D-Galactose [cytosol]
   Evidence: PMID 1751541, 8993166

35. Globoside Intracellular Transport
   Globoside [cytosol] ⇌ Globoside [lysosome]
   Note: unknown mechanism for transport - not known if it is energy dependent or not, recycling and IC transport is important to get it to other areas of the cell (e.g. plasma membrane) NJ

36. Glucose Efflux from Lysosome
   D-Glucose [lysosome] → D-Glucose [cytosol]
   Evidence: PMID 1751541, 8993166

37. Transport of Glucuronate  into Lysososme
   H+ [cytosol] + D-Glucuronate [cytosol] ⇌ H+ [lysosome] + D-Glucuronate [lysosome]
   Genes: SLC17A5
   Evidence: PMID 10581036, 2768261, 2768266
   Note: H symport into lysososome. See PMID: 2768261 and PMID: 10581036 ( for human evidence). Sialic acid storage disorders (due to transporter mutations) require import and export e.g. PMID: 2768266 NJ renamed from GLCURlt to GLCURtly - NCD

38. Glutamate Transport, Lysosomal
   L-Glutamate [lysosome] → L-Glutamate [cytosol]

39. Guanosine Faciliated Transport from Lysosome
   Guanosine [lysosome] ⇌ Guanosine [cytosol]
   Genes: SLC29A3
   Evidence: PMID 12838422, 15701636, 2925670

40. Hydrogen Peroxide Lysosomal Transport via Diffusion
   Hydrogen Peroxide [cytosol] ⇌ Hydrogen Peroxide [lysosome]
   Evidence: PMID 2989289

41. H2O Transport, Lysosomal
   H2O [cytosol] ⇌ H2O [lysosome]

42. Hyaluronan Transport, Extracellular to Lysosome
   Hyaluronan [extracellular space] → Hyaluronan [lysosome]

43. Heparan Sulfate Transport, Extracellular to Lysosome
   Heparan Sulfate Proteoglycan [extracellular space] → Heparan Sulfate Proteoglycan [lysosome]

44. Transport of Iduronate, Lysososmal
   H+ [cytosol] + L-Iduronate [cytosol] ⇌ H+ [lysosome] + L-Iduronate [lysosome]
   Genes: SLC17A5
   Evidence: PMID 10581036, 2768261, 9852127, 2768266
   Note: H symport into lysososome. See PMID: 2768261 and PMID: 10581036 (for human evidence). Sialic acid storage disorders (due to transporter mutations) require import and export e.g. PMID: 2768266 NJ renamed from GLCURlt to GLCURtly - NCD added IdoA reaction - NCD

45. Keratan Sulfate Ii (Core 2) Transport, Extracellular to Lysosome
   Keratan Sulfate Ii (Core 2-Linked) [extracellular space] → Keratan Sulfate Ii (Core 2-Linked) [lysosome]

46. Keratan Sulfate Ii (Core 4) Transport, Extracellular to Lysosome
   Keratan Sulfate Ii (Core 4-Linked) [extracellular space] → Keratan Sulfate Ii (Core 4-Linked) [lysosome]

47. Keratan Sulfate I Transport, Extracellular to Lysosome
   Keratan Sulfate I [extracellular space] → Keratan Sulfate I [lysosome]

48. Mannose Efflux from Lysosome
   D-Mannose [lysosome] → D-Mannose [cytosol]
   Evidence: PMID 1751541, 8993166

49. Methanol Transporter, Lysosomal
   Methanol [cytosol] ⇌ Methanol [lysosome]
   Note: diffusion NCD

50. N2M2Nmasn Transport, Extracellular to Lysosome
   N-Acetyl-Beta-D-Glucosaminyl-1,2-Alpha-D-Mannosyl-1,3-(N-Acetyl-Beta-D-Glucosaminyl-1,2-Alpha-D-Mannosyl-1,6)-(N-Acetyl-Beta-D-Glucosaminyl-1,4)-Beta-D-Mannosyl-1,4-N-Acetyl-Beta-D-Glucosaminyl-R [extracellular space] → N-Acetyl-Beta-D-Glucosaminyl-1,2-Alpha-D-Mannosyl-1,3-(N-Acetyl-Beta-D-Glucosaminyl-1,2-Alpha-D-Mannosyl-1,6)-(N-Acetyl-Beta-D-Glucosaminyl-1,4)-Beta-D-Mannosyl-1,4-N-Acetyl-Beta-D-Glucosaminyl-R [lysosome]

51. Fatty Acid Intracellular Transport
   R Total [cytosol] ⇌ R Total [lysosome]
   Note: unknown mechanism for transport - carnitine transporters not found, unknown mechanism intracellularly, however there must be a mechanism for FA transport NJ

52. Transport of Pa6, Lysosomal
   Pa6 [extracellular space] → Pa6 [lysosome]

53. Transport of De-Fuc Form of Pa6, Lysosomal
   De-Fuc Form Of Pa6 [extracellular space] → De-Fuc Form Of Pa6 [lysosome]

54. Transport of Sulfatide Galactocerebroside
   Sulfatide Galactocerebroside [cytosol] ⇌ Sulfatide Galactocerebroside [lysosome]
   Note: unknown mechanism for transport - however must get to other intracellular compartments (e.g. lysosome for degradation) NJ

55. Sulfate Transport, Lysosomal
   Sulfate [lysosome] ⇌ Sulfate [cytosol]
   Evidence: PMID 10535998, 15607730

56. Sphingosine Intracellular Transport
   Sphingosine [cytosol] ⇌ Sphingosine [lysosome]
   Note: unknown mechanism, however sphingosine manages to get in different compartments of cells. NOT presumed to be flip-flop. NJ

57. Sphingomyelin Intracellular Transport
   Sphingomyelin [cytosol] ⇌ Sphingomyelin [lysosome]
   Evidence: PMID 15907394
   Note: unknown mechanism for transport - however must get to other intracellular compartments (e.g. lysosome for degradation) NJ

58. HMR 5249
   Sphingomyelin [lysosome] → Sphingomyelin [endoplasmic reticulum]

59. 5, 6, 7, 8-Tetrahydrofolate Transport, Diffusion, Lysosomal
   5,6,7,8-Tetrahydrofolate [cytosol] ⇌ 5,6,7,8-Tetrahydrofolate [lysosome]
   Evidence: PMID 11375437

60. Thymidine Faciliated Transport from Lysosome
   Thymidine [lysosome] ⇌ Thymidine [cytosol]
   Genes: SLC29A3
   Evidence: PMID 12838422, 15701636, 2925670

61. UDPacgal Intracellular Transport
   Uridine-5'-Diphosphate-N-Acetyl-D-Galactosamine [cytosol] ⇌ Uridine-5'-Diphosphate-N-Acetyl-D-Galactosamine [lysosome]
   Note: unknown mechanism for transport - there are UDPACGAL-translocators for ER and Golgi, however no info on lysosomal - poor support for this NJ

62. UDP Intracellular Transport
   Uridine Diphosphate [cytosol] ⇌ Uridine Diphosphate [lysosome]
   Note: unknown mechanism for transport - not known if it is energy dependent or not, recycling and IC transport is important to get it to other areas of the cell (e.g. plasma membrane) - translocators have been found for ER and Golgi - none found for lysosome yet so non-mechanistic transporter added - in future this will need to be revised _when_ a translocator is found NJ

63. Uridine Faciliated Transport from Lysosome
   Uridine [lysosome] ⇌ Uridine [cytosol]
   Genes: SLC29A3
   Evidence: PMID 12838422, 15701636, 2925670

64. Xylose Efflux from Lysosome
   Aldehydo-D-Xylose [lysosome] → Aldehydo-D-Xylose [cytosol]
   Evidence: PMID 1751541, 8993166

65. Transport Reaction
   Arachidonate [lysosome] ⇌ Arachidonate [cytosol]
   Evidence: PMID 11023036, 12739169, 12856180, 12883891, 1554704, 18021224, 4553030, 793184, 8725559, 8781017

66. Transport Reaction
   Hexadecanoate (N-C16:0) [lysosome] ⇌ Hexadecanoate (N-C16:0) [cytosol]
   Evidence: PMID 11023036, 12739169, 12856180, 12883891, 1554704, 18021224, 4553030, 793184, 8725559, 8781017

67. Solute Carrier Family 27 (Fatty Acid Transporter), Member 5 Tcdb:4.C.1.1.5 Tcdb:4.C.1.1.8
   Stearidonic Acid C18:4, N-3 [lysosome] ⇌ Stearidonic Acid C18:4, N-3 [cytosol]
   Genes: SLC27A5
   Evidence: PMID 11023036, 12739169, 12856180, 12883891, 1554704, 18021224, 4553030, 793184, 8725559, 8781017

68. Vesicular Transport
   Linoleate [lysosome] → Linoleate [endoplasmic reticulum]
   Evidence: PMID 11023036, 12739169, 12856180, 12883891, 1554704, 18021224, 4553030, 793184, 8725559, 8781017

69. Vesicular Transport
   Linoleate [lysosome] ⇌ Linoleate [cytosol]
   Evidence: PMID 11023036, 12739169, 12856180, 12883891, 1554704, 18021224, 4553030, 793184, 8725559, 8781017

70. Vesicular Transport
   Cholesterol [lysosome] → Cholesterol [cytosol]
   Evidence: PMID 10772724, 12856181

71. Facilitated Diffusion
   Orthophosphate [lysosome] → Orthophosphate [cytosol]
   Evidence: PMID 8691743

72. Vesicular Transport
   Gamma-Linolenate [cytosol] → Gamma-Linolenate [lysosome]
   Evidence: PMID 11023036, 12739169, 12856180, 12883891, 1554704, 18021224, 4553030, 793184, 8725559, 8781017

73. Vesicular Transport
   Gamma-Linolenate [lysosome] → Gamma-Linolenate [endoplasmic reticulum]
   Evidence: PMID 11023036, 12739169, 12856180, 12883891, 1554704, 18021224, 4553030, 793184, 8725559, 8781017

74. Vesicular Transport
   Octadecenoate (N-C18:1) [lysosome] → Octadecenoate (N-C18:1) [endoplasmic reticulum]
   Evidence: PMID 11023036, 12739169, 12856180, 12883891, 1554704, 18021224, 4553030, 793184, 8725559, 8781017

75. Vesicular Transport
   Octadecenoate (N-C18:1) [lysosome] ⇌ Octadecenoate (N-C18:1) [cytosol]
   Evidence: PMID 11023036, 12739169, 12856180, 12883891, 1554704, 18021224, 4553030, 793184, 8725559, 8781017

76. Vesicular Transport
   Hexadecenoate (N-C16:1) [cytosol] → Hexadecenoate (N-C16:1) [lysosome]
   Evidence: PMID 11023036, 12739169, 12856180, 12883891, 1554704, 18021224, 4553030, 793184, 8725559, 8781017

77. Vesicular Transport
   Alpha-Linolenate [cytosol] → Alpha-Linolenate [lysosome]
   Evidence: PMID 11023036, 12739169, 12856180, 12883891, 1554704, 18021224, 4553030, 793184, 8725559, 8781017

78. Vesicular Transport
   Alpha-Linolenate [lysosome] → Alpha-Linolenate [endoplasmic reticulum]
   Evidence: PMID 11023036, 12739169, 12856180, 12883891, 1554704, 18021224, 4553030, 793184, 8725559, 8781017

79. Vesicular Transport
   Dihomo-Gamma-Linolenate [cytosol] → Dihomo-Gamma-Linolenate [lysosome]
   Evidence: PMID 11023036, 12739169, 12856180, 12883891, 1554704, 18021224, 4553030, 793184, 8725559, 8781017

80. Vesicular Transport
   Dihomo-Gamma-Linolenate [lysosome] → Dihomo-Gamma-Linolenate [endoplasmic reticulum]
   Evidence: PMID 11023036, 12739169, 12856180, 12883891, 1554704, 18021224, 4553030, 793184, 8725559, 8781017

81. Intracellular Transport of 1-Gamma-Linolenoyl-Cholesterol, Cholesterol-Ester (18:3, Delta 6, 9, 12)
   1-Gamma-Linolenoyl-Cholesterol, Cholesterol-Ester (18:3, Delta 6, 9, 12) [cytosol] ⇌ 1-Gamma-Linolenoyl-Cholesterol, Cholesterol-Ester (18:3, Delta 6, 9, 12) [lysosome]
   Note: No evidence found for such reaction, added for resolving deadend

82. Intracellular Transport of 1-Linoleoyl-Cholesterol, Cholesterol-Ester (18:2, Delta 9, 12)
   1-Linoleoyl-Cholesterol, Cholesterol-Ester (18:2, Delta 9, 12) [cytosol] ⇌ 1-Linoleoyl-Cholesterol, Cholesterol-Ester (18:2, Delta 9, 12) [lysosome]
   Note: No evidence found for such reaction, added for resolving deadend

83. Intracellular Transport of 1-Timnodnoyl-Cholesterol, Cholesterol-Ester (20:5, Delta 5, 8, 11, 14, 17)
   1-Timnodnoyl-Cholesterol, Cholesterol-Ester (20:5, Delta 5,8,11,14,17) [cytosol] ⇌ 1-Timnodnoyl-Cholesterol, Cholesterol-Ester (20:5, Delta 5,8,11,14,17) [lysosome]
   Note: No evidence found for such reaction, added for resolving deadend

84. Intracellular Transport of Timnodonic Acid
   Timnodonic Acid C20:5, N-3 [lysosome] ⇌ Timnodonic Acid C20:5, N-3 [cytosol]
   Note: No evidence found for such reaction, added for resolving deadend

85. Intracellular Transport of Cholesteryl Docosahexanoate, Cholesterol-Ester (22:6, Delta 4, 7, 10, 13, 16, 19)
   Cholesteryl Docosahexanoate, Cholesterol-Ester (22:6, Delta 4,7,10,13,16,19) [cytosol] ⇌ Cholesteryl Docosahexanoate, Cholesterol-Ester (22:6, Delta 4,7,10,13,16,19) [lysosome]
   Note: No evidence found for such reaction, added for resolving deadend

86. Intracellular Transport of Cervonic Acid, C22:6 N-3
   Cervonic Acid, C22:6 N-3 [lysosome] ⇌ Cervonic Acid, C22:6 N-3 [cytosol]
   Note: No evidence found for such reaction, added for resolving deadend

87. Nitrite Dioxide Transport, Assumed Diffusion
   H+ [extracellular space] + Nitrite [extracellular space] ⇌ H+ [cytosol] + Nitrite [cytosol]

88. Trihexosyl Ceramide Transport, Lysosomal
   Trihexosyl Ceramide [cytosol] → Trihexosyl Ceramide [lysosome]

89. Transport of Gd1B
   Gd1B [cytosol] ⇌ Gd1B [lysosome]

90. Transport of Gd3, Lysosomal
   Gd3 [lysosome] → Gd3 [cytosol]

91. HMR 0769
   D-Glucosyl-N-Acylsphingosine [cytosol] ⇌ D-Glucosyl-N-Acylsphingosine [lysosome]

92. HMR 0831
   Ganglioside Gm1 [cytosol] ⇌ Ganglioside Gm1 [lysosome]

93. HMR 0913
   Psychosine [cytosol] ⇌ Psychosine [lysosome]

94. HMR 2087
   4-Hydroxyestradiol [cytosol] ⇌ 4-Hydroxyestradiol [lysosome]

95. HMR 2090
   17Beta-Estradiol-3,4-Semiquinone [cytosol] ⇌ 17Beta-Estradiol-3,4-Semiquinone [lysosome]

96. HMR 3597
   Cholesterol Ester [lysosome] → Cholesterol Ester [endoplasmic reticulum]

97. HMR 7199
   Protein-Linked Serine Residue (Glycosaminoglycan Attachment Site) [cytosol] ⇌ Protein-Linked Serine Residue (Glycosaminoglycan Attachment Site) [lysosome]

98. HMR 7198
   Protein-Linked Serine Residue (Glycosaminoglycan Attachment Site) [lysosome] ⇌ Protein-Linked Serine Residue (Glycosaminoglycan Attachment Site) [endoplasmic reticulum]

99. HMR 7711
   AMP [cytosol] ⇌ AMP [lysosome]

100. HMR 7715
   Uridine-5'-Monophosphate [cytosol] ⇌ Uridine-5'-Monophosphate [lysosome]

101. HMR 7720
   Cytidine 5'-Monophosphate [cytosol] ⇌ Cytidine 5'-Monophosphate [lysosome]

102. HMR 7724
   Deoxythymidine-5'-Phosphate [cytosol] ⇌ Deoxythymidine-5'-Phosphate [lysosome]

103. HMR 7727
   Guanosine-5'-Monophosphate [cytosol] ⇌ Guanosine-5'-Monophosphate [lysosome]

104. HMR 8588
   Maltose [cytosol] ⇌ Maltose [lysosome]

105. HMR 8590
   Maltotriose [cytosol] ⇌ Maltotriose [lysosome]